Isoquinoline alkaloid biosynthesis in Corynebacterium urealyticum DSM 7111
Subsystem of Path2Models BMID000000142317, a genome-scale metabolic model of Corynebacterium urealyticum DSM 7111. It holds 2 reactions and 2 genes.
The model assigns no subsystems; reactions are grouped by the KEGG pathway of their KEGG reaction, so a group may be only a fragment of its pathway. Arrows are two-way because the pipeline did not curate directions.

1. L-tyrosine:2-oxoglutarate aminotransferase, EC 2.6.1.1, 2.6.1.5, 2.6.1.57, 2.6.1.9
   2-oxoglutarate + L-tyrosine zwitterion <-> 3-(4-hydroxyphenyl)pyruvate + L-glutamate  (intracellular)
   Genes: CU7111_1157 or CU7111_1860

2. L-Tyrosine:oxygen oxidoreductase (deaminating), EC 1.4.3.2
   H(+) + H2O + dioxygen + L-tyrosine zwitterion <-> H(+) + NH4(+) + 3-(4-hydroxyphenyl)pyruvate + hydrogen peroxide  (intracellular)
   Genes: CU7111_1157 or CU7111_1860